One subsystem of Lactobacillus_johnsonii_MAG_01_testmultiplegenomes (TheMEMOLab/SalmonMicrobialGenomeAtlas_SMGA), a genome-scale metabolic model of Lactobacillus johnsonii: 19 reactions.

1. oxidoreductase
   2-Octaprenyl-3-methyl-6-methoxy-1,4-benzoquinone + NADPH + O2 -> H2O + NADP+ + 2-Octaprenyl-3-methyl-5-hydroxy-6-methoxy-1,4-benzoquinone  (cytosol)

2. 3-demethylubiquinone-9 3-o-methyltransferase
   S-Adenosyl-L-methionine + 2-Octaprenyl-3-methyl-5-hydroxy-6-methoxy-1,4-benzoquinone <-> S-Adenosyl-L-homocysteine + Ubiquinone-8  (cytosol)

3. S-adenosylmethione:2-demthylmenaquinone methyltransferase (menaquinone 8)
   2-Demethylmenaquinone 8 + S-Adenosyl-L-methionine -> S-Adenosyl-L-homocysteine + H+ + Menaquinone 8  (cytosol)

4. Hydroxybenzoate octaprenyltransferase, EC 2.5.1.39
   4-hydroxybenzoate + all-trans-Octaprenyl diphosphate -> 3-Octaprenyl-4-hydroxybenzoate + Diphosphate  (cytosol)

5. Octaprenyl-hydroxybenzoate decarboxylase, EC 4.1.1.98
   3-Octaprenyl-4-hydroxybenzoate + H+ -> 2-Octaprenylphenol + CO2  (cytosol)

6. 2-Octaprenylphenol hydroxylase
   2-Octaprenylphenol + 0.5 O2 -> 2-Octaprenyl-6-hydroxyphenol  (cytosol)

7. 2-octaprenyl-6-hydroxyphenol methylase, EC 2.1.1.222
   2-Octaprenyl-6-hydroxyphenol + S-Adenosyl-L-methionine -> 2-Octaprenyl-6-methoxyphenol + S-Adenosyl-L-homocysteine + H+  (cytosol)

8. 2-octaprenyl-6-methoxyphenol hydroxylase
   2-Octaprenyl-6-methoxyphenol + O2 -> 2-Octaprenyl-6-methoxy-1,4-benzoquinone + H2O  (cytosol)

9. 2-octaprenyl-6-methoxyphenol hydroxylase (anaerobic)
   2-Octaprenyl-6-methoxyphenol + 2 ATP + 3 H2O + NAD+ -> 2-Octaprenyl-6-methoxy-1,4-benzoquinol + 2 ADP + 3 H+ + NADH + 2 phosphate  (cytosol)

10. 2-Octaprenyl-6-methoxy-benzoquinol methylase, EC 2.1.1.201
   2-Octaprenyl-6-methoxy-1,4-benzoquinol + S-Adenosyl-L-methionine -> 2-Octaprenyl-3-methyl-6-methoxy- 1,4-benzoquinol + S-Adenosyl-L-homocysteine + H+  (cytosol)

11. 2-Octaprenyl-3-methyl-6-methoxy-1,4-benzoquinol hydroxylase (anaerobic)
   2-Octaprenyl-3-methyl-6-methoxy- 1,4-benzoquinol + 2 ATP + 3 H2O + NAD+ -> 2-Octaprenyl-3-methyl-5-hydroxy-6-methoxy-1,4-benzoquinol + 2 ADP + 3 H+ + NADH + 2 phosphate  (cytosol)

12. 3-Dimethylubiquinonol 3-methyltransferase, EC 2.1.1.64
   2-Octaprenyl-3-methyl-5-hydroxy-6-methoxy-1,4-benzoquinol + S-Adenosyl-L-methionine -> S-Adenosyl-L-homocysteine + H+ + Ubiquinol-8  (cytosol)

13. 2-Octaprenylphenol hydroxylase (anaerobic)
   2-Octaprenylphenol + 2 ATP + 3 H2O + NAD+ -> 2-Octaprenyl-6-hydroxyphenol + 2 ADP + 3 H+ + NADH + 2 phosphate  (cytosol)

14. isochorismate synthase, EC 5.4.4.2
   chorismate <-> Isochorismate  (cytosol)

15. 2 succinyl 6 hydroxy 2 4 cyclohexadiene 1 carboxylate synthase
   2-Oxoglutarate + H+ + Isochorismate <-> 2-Succinyl-6-hydroxy-2,4-cyclohexadiene-1-carboxylate + CO2 + Pyruvate  (cytosol)

16. O-succinylbenzoate-CoA synthase, EC 4.2.1.113
   2-Succinyl-6-hydroxy-2,4-cyclohexadiene-1-carboxylate -> H2O + o-Succinylbenzoate  (cytosol)

17. o-succinylbenzoate-CoA ligase, EC 6.2.1.26
   ATP + CoA + o-Succinylbenzoate -> AMP + Diphosphate + O-Succinylbenzoyl-CoA  (cytosol)

18. naphthoate synthase, EC 4.1.3.36
   O-Succinylbenzoyl-CoA -> CoA + 1,4-Dihydroxy-2-naphthoate  (cytosol)

19. 1,4-dihydroxy-2-naphthoate octaprenyltransferase, EC 2.5.1.74
   1,4-Dihydroxy-2-naphthoate + H+ + all-trans-Octaprenyl diphosphate -> 2-Demethylmenaquinol 8 + CO2 + Diphosphate  (cytosol)

Subsystem: Ubiquinone and other terpenoid-quinone biosynthesis